One subsystem of L_lactis_3A (DriesClose/Validation-PaRMMoSaHN), a genome-scale metabolic model of an organism or community that the file does not name: 3 reactions and 1 gene.

- H+ + NADPH + trdox => NADP + trdrd in the cytosol. NADPH:oxidized-thioredoxin oxidoreductase (EC 1.8.1.9, 1.6.4.5), encoded by EABAIN_05375. KEGG R02016; MetaNetX MNXR104766.
- NADPH + S-Glutathionyl-L-cysteine => GSH + NADP + L-Cysteine in the cytosol. L-cysteine,glutathione:NADP+ oxidoreductase (disulfide-forming) (EC 1.8.1.9, 1.6.4.5), encoded by EABAIN_05375. KEGG R00900; MetaNetX MNXR106738.
- 2 H+ + 2 NADPH + Methylselenic acid => 2 H2O + 2 NADP + Methaneselenol in the cytosol. methaneselenol:NADP+ oxidoreductase (EC 1.8.1.9, 1.6.4.5), encoded by EABAIN_05375.

Subsystem: thioredoxin pathway